Cardiolipin Biosynthesis CL(20:2(11Z,14Z)/20:2(11Z,14Z)/18:4(6Z,9Z,12Z,15Z)/20:4(5Z,8Z,11Z,14Z)) (SMP0246701)

Organism: Homo sapiens
Category: Metabolite Pathway / Metabolic

Summary:
Cardiolipin (CL) is an important component of the inner mitochondrial membrane where it constitutes about 20% of the total lipid composition. It is essential for the optimal function of numerous enzymes that are involved in mitochondrial energy metabolism (Wikipedia). Cardiolipin biosynthesis occurs mainly in the mitochondria, but there also exists an alternative synthesis route for CDP-diacylglycerol that takes place in the endoplasmic reticulum. This second route may supplement this pathway. All membrane-localized enzymes are coloured dark green in the image. First, dihydroxyacetone phosphate (or glycerone phosphate) from glycolysis is used by the cytosolic enzyme glycerol-3-phosphate dehydrogenase [NAD(+)] to synthesize sn-glycerol 3-phosphate. Second, the mitochondrial outer membrane enzyme glycerol-3-phosphate acyltransferase esterifies an acyl-group to the sn-1 position of sn-glycerol 3-phosphate to form 1-acyl-sn-glycerol 3-phosphate (lysophosphatidic acid or LPA). Third, the enzyme 1-acyl-sn-glycerol-3-phosphate acyltransferase converts LPA into phosphatidic acid (PA or 1,2-diacyl-sn-glycerol 3-phosphate) by esterifying an acyl-group to the sn-2 position of the glycerol backbone. PA is then transferred to the inner mitochondrial membrane to continue cardiolipin synthesis. Fourth, magnesium-dependent phosphatidate cytidylyltransferase catalyzes the conversion of PA into CDP-diacylglycerol. Fifth, CDP-diacylglycerol--glycerol-3-phosphate 3-phosphatidyltransferase synthesizes phosphatidylglycerophosphate (PGP). Sixth, phosphatidylglycerophosphatase and protein-tyrosine phosphatase dephosphorylates PGP to form phosphatidylglycerol (PG). Last, cardiolipin synthase catalyzes the synthesis of cardiolipin by transferring a phosphatidyl group from a second CDP-diacylglycerol to PG. It requires a divalent metal cation cofactor.

Reactions among these elements:
1. Dihydroxyacetone phosphate + NADH => Glycerol 3-phosphate + NAD; catalysed by Glycerol-3-phosphate dehydrogenase [NAD(+)], cytoplasmic (GPD1)
2. Eicosadienoyl-CoA + Glycerol 3-phosphate => Coenzyme A + LysoPA(20:2(11Z,14Z)/0:0); catalysed by Glycerol-3-phosphate acyltransferase (GPAM)
3. LysoPA(20:2(11Z,14Z)/0:0) + Eicosadienoyl-CoA => Coenzyme A + PA(20:2(11Z,14Z)/20:2(11Z,14Z)); catalysed by 1-Acyl-sn-glycerol-3-phosphate acyltransferase epsilon

Proteins:
Glycerol-3-phosphate dehydrogenase [NAD(+)], cytoplasmic (GPD1, P21695); 1-Acyl-sn-glycerol-3-phosphate acyltransferase epsilon (AGPAT5, Q9NUQ2); Phosphatidate cytidylyltransferase 2 (CDS2, O95674); CDP-diacylglycerol--glycerol-3-phosphate 3-phosphatidyltransferase, mitochondrial (PGS1, Q32NB8); Phosphatidylglycerophosphatase and protein-tyrosine phosphatase 1 (PTPMT1, Q8WUK0); Cardiolipin synthase (CRLS1, Q9UJA2); Glycerol-3-phosphate acyltransferase

Genes in the diagram:
GPAM

Metabolites:
Coenzyme A; Cytidine monophosphate; Cytidine triphosphate; Dihydroxyacetone phosphate; Eicosadienoyl-CoA; Glycerol 3-phosphate; Hydrogen Ion; LysoPA(20:2(11Z,14Z)/0:0); NAD; NADH; PA(20:2(11Z,14Z)/20:2(11Z,14Z)); PG(16:0/16:0); Phosphate; Pyrophosphate; Water

References:
PMID 21173190, PMID 18238778, PMID 16460752, PMID 24549054, PMID 7772607, PMID 14702039, PMID 17974005